AGORA2 Bacteroides sp D1: Drug metabolism (part 1 of 2)
Organism: Bacteroides sp D1
352 reactions and 6 genes.

1. 1-hydroxy S-ibuprofen beta-glucuronidase (1HIBUP_S_GLCAASE)
   1-hydroxy S-ibuprofen-glucuronide + H2O => 1-hydroxy S-ibuprofen + D-glucuronate + H+  (cytosol)
   Genes: 556258.5.584_56.peg

2. 1-hydroxy S-ibuprofen beta-glucuronidase  extracellular, periplasmatic (1HIBUP_S_GLCAASEepp)
   1-hydroxy S-ibuprofen-glucuronide + H2O => 1-hydroxy S-ibuprofen + D-glucuronate + H+  (periplasm)

3. 1-OH-midazolam-glucuronide beta-glucuronidase (1HMDGLUC_GLCAASE)
   1-OH-midazolam-glucuronide + H2O => 1-OH-midazolam + D-glucuronate  (cytosol)
   Genes: 556258.5.584_56.peg

4. 1-OH-midazolam-glucuronide beta-glucuronidase  extracellular, periplasmatic (1HMDGLUC_GLCAASEepp)
   1-OH-midazolam-glucuronide + H2O => 1-OH-midazolam + D-glucuronate  (periplasm)

5. 2-hydroxy-atorvastatin-acyl-glucuronide beta-glucuronidase (2HATVACIDGLUC_GLCAASE)
   2-hydroxy-atorvastatin-acyl-glucuronide + H2O => 2-hydroxy-atorvastatin-acid / ortho-hydroxy-atorvastatin acid + D-glucuronate + H+  (cytosol)
   Genes: 556258.5.584_56.peg

6. 2-hydroxy-atorvastatin-acyl-glucuronide beta-glucuronidase  extracellular, periplasmatic (2HATVACIDGLUC_GLCAASEepp)
   2-hydroxy-atorvastatin-acyl-glucuronide + H2O => 2-hydroxy-atorvastatin-acid / ortho-hydroxy-atorvastatin acid + D-glucuronate + H+  (periplasm)

7. 2-hydroxy-atorvastatin-lactone-glucuronide beta-glucuronidase (2HATVLACGLUC_GLCAASE)
   2-hydroxy-atorvastatin-lactone-glucuronide + H2O => 2-hydroxy-atorvastatin-lactone / ortho-hydroxy-atorvastatin lactone + D-glucuronate  (cytosol)
   Genes: 556258.5.584_56.peg

8. 2-hydroxy-atorvastatin-lactone-glucuronide beta-glucuronidase  extracellular, periplasmatic (2HATVLACGLUC_GLCAASEepp)
   2-hydroxy-atorvastatin-lactone-glucuronide + H2O => 2-hydroxy-atorvastatin-lactone / ortho-hydroxy-atorvastatin lactone + D-glucuronate  (periplasm)

9. 2-hydroxy-S-ibuprofen beta-glucuronidase (2HIBUP_S_GLCAASE)
   2-hydroxy S-ibuprofen-glucuronide + H2O => 2-hydroxy-S-ibuprofen + D-glucuronate + H+  (cytosol)
   Genes: 556258.5.584_56.peg

10. 2-hydroxy-S-ibuprofen beta-glucuronidase  extracellular, periplasmatic (2HIBUP_S_GLCAASEepp)
   2-hydroxy S-ibuprofen-glucuronide + H2O => 2-hydroxy-S-ibuprofen + D-glucuronate + H+  (periplasm)

11. 2-Hydroxy Carbamazepine Glucuronide beta-glucuronidase (2OH_CBZ_GLC_GLCAASE)
   2-Hydroxy Carbamazepine Glucuronide + H2O => 2-Hydroxycarbamazepine + D-glucuronate  (cytosol)
   Genes: 556258.5.584_56.peg

12. 2-Hydroxy Carbamazepine Glucuronide beta-glucuronidase  extracellular, periplasmatic (2OH_CBZ_GLC_GLCAASEepp)
   2-Hydroxy Carbamazepine Glucuronide + H2O => 2-Hydroxycarbamazepine + D-glucuronate  (periplasm)

13. 2-Hydroxymetronidazole Glucuronide beta-glucuronidase (2OH_MTZ_GLC_GLCAASE)
   2-Hydroxymetronidazole Glucuronide + H2O => 2-Hydroxymetronidazole + D-glucuronate  (cytosol)
   Genes: 556258.5.584_56.peg

14. 2-Hydroxymetronidazole Glucuronide beta-glucuronidase  extracellular, periplasmatic (2OH_MTZ_GLC_GLCAASEepp)
   2-Hydroxymetronidazole Glucuronide + H2O => 2-Hydroxymetronidazole + D-glucuronate  (periplasm)

15. 3-hydroxy S-ibuprofen beta-glucuronidase (3HIBUP_S_GLCAASE)
   3-hydroxy S-ibuprofen-glucuronide + H2O => 3-hydroxy S-ibuprofen + D-glucuronate + H+  (cytosol)
   Genes: 556258.5.584_56.peg

16. 3-hydroxy S-ibuprofen beta-glucuronidase  extracellular, periplasmatic (3HIBUP_S_GLCAASEepp)
   3-hydroxy S-ibuprofen-glucuronide + H2O => 3-hydroxy S-ibuprofen + D-glucuronate + H+  (periplasm)

17. 3-Hydroxy Carbamazepine Glucuronide beta-glucuronidase (3OH_CBZ_GLC_GLCAASE)
   3-Hydroxy Carbamazepine Glucuronide + H2O => 3-Hydroxycarbamazepine + D-glucuronate  (cytosol)
   Genes: 556258.5.584_56.peg

18. 3-Hydroxy Carbamazepine Glucuronide beta-glucuronidase  extracellular, periplasmatic (3OH_CBZ_GLC_GLCAASEepp)
   3-Hydroxy Carbamazepine Glucuronide + H2O => 3-Hydroxycarbamazepine + D-glucuronate  (periplasm)

19. 3-Hydroxydesloratadine Glucuronide beta-glucuronidase (3OH_DLOR_GLC_GLCAASE)
   3-Hydroxydesloratadine Glucuronide + H2O => 3-Hydroxydesloratadine + D-glucuronate  (cytosol)
   Genes: 556258.5.584_56.peg

20. 3-Hydroxydesloratadine Glucuronide beta-glucuronidase  extracellular, periplasmatic (3OH_DLOR_GLC_GLCAASEepp)
   3-Hydroxydesloratadine Glucuronide + H2O => 3-Hydroxydesloratadine + D-glucuronate  (periplasm)

21. 3-Hydroxy N-Desethylamiodarone Glucuronide (3-Hydroxy_MDEA_Glc) (M15) beta-glucuronidase (3OH_MDEA_GLC_GLCAASE)
   3-Hydroxy N-Desethylamiodarone Glucuronide (3-Hydroxy_MDEA_Glc) (M15) + H2O => 3-Hydroxy N-Desethylamiodarone (3-Hydroxy_MDEA) (M8) + D-glucuronate  (cytosol)
   Genes: 556258.5.584_56.peg

22. 3-Hydroxy N-Desethylamiodarone Glucuronide (3-Hydroxy_MDEA_Glc) (M15) beta-glucuronidase  extracellular, periplasmatic (3OH_MDEA_GLC_GLCAASEepp)
   3-Hydroxy N-Desethylamiodarone Glucuronide (3-Hydroxy_MDEA_Glc) (M15) + H2O => 3-Hydroxy N-Desethylamiodarone (3-Hydroxy_MDEA) (M8) + D-glucuronate  (periplasm)

23. 3-Hydroxymorphinan O-Glucuronide beta-glucuronidase (3OH_MXN_GLC_GLCAASE)
   3-Hydroxymorphinan O-Glucuronide + H2O => 3-Hydroxymorphinan + D-glucuronate  (cytosol)
   Genes: 556258.5.584_56.peg

24. 3-Hydroxymorphinan O-Glucuronide beta-glucuronidase  extracellular, periplasmatic (3OH_MXN_GLC_GLCAASEepp)
   3-Hydroxymorphinan O-Glucuronide + H2O => 3-Hydroxymorphinan + D-glucuronate  (periplasm)

25. 4-Dehydroxytempol 1-O-Glucuronide beta-glucuronidase (4DH_TPNO_1GLC_GLCAASE)
   4-Dehydroxytempol 1-O-Glucuronide + H2O => 4-Dehydroxytempol + D-glucuronate + H+  (cytosol)
   Genes: 556258.5.584_56.peg

26. 4-Dehydroxytempol 1-O-Glucuronide beta-glucuronidase  extracellular, periplasmatic (4DH_TPNO_1GLC_GLCAASEepp)
   4-Dehydroxytempol 1-O-Glucuronide + H2O => 4-Dehydroxytempol + D-glucuronate + H+  (periplasm)

27. 4-OH-midazolam-glucuronide beta-glucuronidase (4HMDGLUC_GLCAASE)
   4-OH-midazolam-glucuronide + H2O => 4-OH-midazolam + D-glucuronate  (cytosol)
   Genes: 556258.5.584_56.peg

28. 4-OH-midazolam-glucuronide beta-glucuronidase  extracellular, periplasmatic (4HMDGLUC_GLCAASEepp)
   4-OH-midazolam-glucuronide + H2O => 4-OH-midazolam + D-glucuronate  (periplasm)

29. 4-Hydroxydiclofenac Glucuronide beta-glucuronidase (4OH_DCF_GLC_GLCAASE)
   4-Hydroxydiclofenac Glucuronide + H2O => 4-Hydroxydiclofenac + D-glucuronate + H+  (cytosol)
   Genes: 556258.5.584_56.peg

30. 4-Hydroxydiclofenac Glucuronide beta-glucuronidase  extracellular, periplasmatic (4OH_DCF_GLC_GLCAASEepp)
   4-Hydroxydiclofenac Glucuronide + H2O => 4-Hydroxydiclofenac + D-glucuronate + H+  (periplasm)

31. 4-Hydroxybenzyl Ketoprofen Glucuronide beta-glucuronidase (4OH_KP_GLC_GLCAASE)
   4-Hydroxybenzyl Ketoprofen Glucuronide + H2O => 4-Hydroxybenzyl Ketoprofen + D-glucuronate + H+  (cytosol)
   Genes: 556258.5.584_56.peg

32. 4-Hydroxybenzyl Ketoprofen Glucuronide beta-glucuronidase  extracellular, periplasmatic (4OH_KP_GLC_GLCAASEepp)
   4-Hydroxybenzyl Ketoprofen Glucuronide + H2O => 4-Hydroxybenzyl Ketoprofen + D-glucuronate + H+  (periplasm)

33. 4-Hydroxy Levamisole Glucuronide beta-glucuronidase (4OH_LEVOLE_GLC_GLCAASE)
   4-Hydroxy Levamisole Glucuronide + H2O => 4-Hydroxy Levamisole (M1) + D-glucuronate  (cytosol)
   Genes: 556258.5.584_56.peg

34. 4-Hydroxy Levamisole Glucuronide beta-glucuronidase  extracellular, periplasmatic (4OH_LEVOLE_GLC_GLCAASEepp)
   4-Hydroxy Levamisole Glucuronide + H2O => 4-Hydroxy Levamisole (M1) + D-glucuronate  (periplasm)

35. 4-Hydroxymethamphetamine Glucuronide beta-glucuronidase (4OH_METH_GLC_GLCAASE)
   4-Hydroxymethamphetamine Glucuronide + H2O => 4-Hydroxymethamphetamine + D-glucuronate + H+  (cytosol)
   Genes: 556258.5.584_56.peg

36. 4-Hydroxymethamphetamine Glucuronide beta-glucuronidase  extracellular, periplasmatic (4OH_METH_GLC_GLCAASEepp)
   4-Hydroxymethamphetamine Glucuronide + H2O => 4-Hydroxymethamphetamine + D-glucuronate + H+  (periplasm)

37. 4-Hydroxypropranolol Glucuronide beta-glucuronidase (4OH_PROPL_GLC_GLCAASE)
   4-Hydroxypropranolol Glucuronide + H2O => 4-Hydroxypropanolol + D-glucuronate  (cytosol)
   Genes: 556258.5.584_56.peg

38. 4-Hydroxypropranolol Glucuronide beta-glucuronidase  extracellular, periplasmatic (4OH_PROPL_GLC_GLCAASEepp)
   4-Hydroxypropranolol Glucuronide + H2O => 4-Hydroxypropanolol + D-glucuronate  (periplasm)

39. 4-Hydroxy Triazolam Glucuronide beta-glucuronidase (4OH_TRZ_GLC_GLCAASE)
   4-Hydroxy Triazolam Glucuronide + H2O => 4-Hydroxytriazolam + D-glucuronate  (cytosol)
   Genes: 556258.5.584_56.peg

40. 4-Hydroxy Triazolam Glucuronide beta-glucuronidase  extracellular, periplasmatic (4OH_TRZ_GLC_GLCAASEepp)
   4-Hydroxy Triazolam Glucuronide + H2O => 4-Hydroxytriazolam + D-glucuronate  (periplasm)

41. 4-Hydroxyvoriconazole Glucuronide beta-glucuronidase (4OH_VCZ_GLC_GLCAASE)
   4-Hydroxyvoriconazole Glucuronide + H2O => 4-Hydroxyvoriconazole + D-glucuronate + H+  (cytosol)
   Genes: 556258.5.584_56.peg

42. 4-Hydroxyvoriconazole Glucuronide beta-glucuronidase  extracellular, periplasmatic (4OH_VCZ_GLC_GLCAASEepp)
   4-Hydroxyvoriconazole Glucuronide + H2O => 4-Hydroxyvoriconazole + D-glucuronate + H+  (periplasm)

43. 5-hydroxy-fluvastatin-glucuronide beta-glucuronidase (5OHFVSGLU_GLCAASE)
   5-hydroxy-fluvastatin-glucuronide + H2O => 5-hydroxy-fluvastatin + D-glucuronate  (cytosol)
   Genes: 556258.5.584_56.peg

44. 5-hydroxy-fluvastatin-glucuronide beta-glucuronidase  extracellular, periplasmatic (5OHFVSGLU_GLCAASEepp)
   5-hydroxy-fluvastatin-glucuronide + H2O => 5-hydroxy-fluvastatin + D-glucuronate  (periplasm)

45. 5-Hydroxy-Sulfapyridine-O-Glucuronide beta-glucuronidase (5OH_SULFP_GLC_GLCAASE)
   5-Hydroxy-Sulfapyridine-O-Glucuronide + H2O => 5-Hydroxy-Sulfapyridine + D-glucuronate + H+  (cytosol)
   Genes: 556258.5.584_56.peg

46. 5-Hydroxy-Sulfapyridine-O-Glucuronide beta-glucuronidase  extracellular, periplasmatic (5OH_SULFP_GLC_GLCAASEepp)
   5-Hydroxy-Sulfapyridine-O-Glucuronide + H2O => 5-Hydroxy-Sulfapyridine + D-glucuronate + H+  (periplasm)

47. 6-beta-OH-gliclazide-glucuronide beta-glucuronidase (6BHGLZGLC_GLCAASE)
   6-beta-OH-gliclazide-glucuronide + H2O => 6-beta-OH-gliclazide + D-glucuronate  (cytosol)
   Genes: 556258.5.584_56.peg

48. 6-beta-OH-gliclazide-glucuronide beta-glucuronidase  extracellular, periplasmatic (6BHGLZGLC_GLCAASEepp)
   6-beta-OH-gliclazide-glucuronide + H2O => 6-beta-OH-gliclazide + D-glucuronate  (periplasm)

49. 6-hydroxy-fluvastatin-glucuronide beta-glucuronidase (6OHFVSGLU_GLCAASE)
   6-hydroxy-fluvastatin-glucuronide + H2O => 6-hydroxy-fluvastatin + D-glucuronate  (cytosol)
   Genes: 556258.5.584_56.peg

50. 6-hydroxy-fluvastatin-glucuronide beta-glucuronidase  extracellular, periplasmatic (6OHFVSGLU_GLCAASEepp)
   6-hydroxy-fluvastatin-glucuronide + H2O => 6-hydroxy-fluvastatin + D-glucuronate  (periplasm)

51. 7-beta-OH-gliclazide beta-glucuronidase (7BHGLZ_GLCAASE)
   7-beta-OH-gliclazide-glucuronide + H2O => 7-beta-OH-gliclazide + D-glucuronate  (cytosol)
   Genes: 556258.5.584_56.peg

52. 7-beta-OH-gliclazide beta-glucuronidase  extracellular, periplasmatic (7BHGLZ_GLCAASEepp)
   7-beta-OH-gliclazide-glucuronide + H2O => 7-beta-OH-gliclazide + D-glucuronate  (periplasm)

53. 7-hydroxy-Efavirenz Glucuronide beta-glucuronidase (7OH_EFV_GLC_GLCAASE)
   7-hydroxy-Efavirenz Glucuronide + H2O => 7-hydroxy-Efavirenz + D-glucuronate + H+  (cytosol)
   Genes: 556258.5.584_56.peg

54. 7-hydroxy-Efavirenz Glucuronide beta-glucuronidase  extracellular, periplasmatic (7OH_EFV_GLC_GLCAASEepp)
   7-hydroxy-Efavirenz Glucuronide + H2O => 7-hydroxy-Efavirenz + D-glucuronate + H+  (periplasm)

55. 8 14-Dihydroxyefavirenz Glucuronide beta-glucuronidase (814DIOH_EFV_GLC_GLCAASE)
   8,14-Dihydroxyefavirenz Glucuronide + H2O => 8,14-Dihydroxyefavirenz + D-glucuronate + H+  (cytosol)
   Genes: 556258.5.584_56.peg

56. 8 14-Dihydroxyefavirenz Glucuronide beta-glucuronidase  extracellular, periplasmatic (814DIOH_EFV_GLC_GLCAASEepp)
   8,14-Dihydroxyefavirenz Glucuronide + H2O => 8,14-Dihydroxyefavirenz + D-glucuronate + H+  (periplasm)

57. 8-hydroxy-Efavirenz Glucuronide beta-glucuronidase (8OH_EFV_GLC_GLCAASE)
   8-hydroxy-Efavirenz Glucuronide + H2O => 8-hydroxy-Efavirenz + D-glucuronate + H+  (cytosol)
   Genes: 556258.5.584_56.peg

58. 8-hydroxy-Efavirenz Glucuronide beta-glucuronidase  extracellular, periplasmatic (8OH_EFV_GLC_GLCAASEepp)
   8-hydroxy-Efavirenz Glucuronide + H2O => 8-hydroxy-Efavirenz + D-glucuronate + H+  (periplasm)

59. Acetaminophen glucuronide beta-glucuronidase (ACMPGLU_GLCAASE)
   Acetaminophen glucuronide + H2O => acetaminophen/ paracetamol + D-glucuronate  (cytosol)
   Genes: 556258.5.584_56.peg

60. Acetaminophen glucuronide beta-glucuronidase  extracellular, periplasmatic (ACMPGLU_GLCAASEepp)
   Acetaminophen glucuronide + H2O => acetaminophen/ paracetamol + D-glucuronate  (periplasm)

61. Acetaminophen Glucuronide beta-glucuronidase (ACMP_GLC_GLCAASE)
   Acetaminophen Glucuronide + H2O => acetaminophen/ paracetamol + D-glucuronate  (cytosol)
   Genes: 556258.5.584_56.peg

62. Acetaminophen Glucuronide beta-glucuronidase  extracellular, periplasmatic (ACMP_GLC_GLCAASEepp)
   Acetaminophen Glucuronide + H2O => acetaminophen/ paracetamol + D-glucuronate  (periplasm)

63. Acetyl 4-Aminobenzoylglycine Glucuronide beta-glucuronidase (AC_AMN_B_GLY_GLC_GLCAASE)
   Acetyl 4-Aminobenzoylglycine Glucuronide + H2O => Acetyl 4-Aminobenzoylglycine + D-glucuronate  (cytosol)
   Genes: 556258.5.584_56.peg

64. Acetyl 4-Aminobenzoylglycine Glucuronide beta-glucuronidase  extracellular, periplasmatic (AC_AMN_B_GLY_GLC_GLCAASEepp)
   Acetyl 4-Aminobenzoylglycine Glucuronide + H2O => Acetyl 4-Aminobenzoylglycine + D-glucuronate  (periplasm)

65. Alkaline Phosphatase (Fostamatinib) (ALKP_R788)
   O2 + R788 (Fostamatinib) => CO2 + H+ + phosphate + R406  (cytosol)
   Genes: 556258.5.3013.peg

66. Glycerone Phosphate Phosphohydrolase (Fostamatinib), periplasmatic (ALKP_R788epp)
   O2 [periplasm] + R788 (Fostamatinib) [periplasm] => CO2 [periplasm] + H+ [cytosol] + phosphate [cytosol] + R406 [periplasm]

67. 4-Hydroxyalprazolam Glucuronide beta-glucuronidase (ALPZ_4OH_GLC_GLCAASE)
   4-Hydroxyalprazolam Glucuronide + H2O => 4-Hydroxyalprazolam + D-glucuronate  (cytosol)
   Genes: 556258.5.584_56.peg

68. 4-Hydroxyalprazolam Glucuronide beta-glucuronidase  extracellular, periplasmatic (ALPZ_4OH_GLC_GLCAASEepp)
   4-Hydroxyalprazolam Glucuronide + H2O => 4-Hydroxyalprazolam + D-glucuronate  (periplasm)

69. Alpha-Hydroxyalprazolam Glucuronide beta-glucuronidase (ALPZ_AOH_GLC_GLCAASE)
   Alpha-Hydroxyalprazolam Glucuronide + H2O => Alpha-Hydroxyalprazolam + D-glucuronate  (cytosol)
   Genes: 556258.5.584_56.peg

70. Alpha-Hydroxyalprazolam Glucuronide beta-glucuronidase  extracellular, periplasmatic (ALPZ_AOH_GLC_GLCAASEepp)
   Alpha-Hydroxyalprazolam Glucuronide + H2O => Alpha-Hydroxyalprazolam + D-glucuronate  (periplasm)

71. Desmethylalfentanil Glucuronide (AM14 Glucuronide) beta-glucuronidase (AM14_GLC_GLCAASE)
   Desmethylalfentanil Glucuronide (AM14 Glucuronide) + H2O => Desmethylalfentanil (AM14) + D-glucuronate + H+  (cytosol)
   Genes: 556258.5.584_56.peg

72. Desmethylalfentanil Glucuronide (AM14 Glucuronide) beta-glucuronidase  extracellular, periplasmatic (AM14_GLC_GLCAASEepp)
   Desmethylalfentanil Glucuronide (AM14 Glucuronide) + H2O => Desmethylalfentanil (AM14) + D-glucuronate + H+  (periplasm)

73. AM1c-glucuronide (cyclosporine) beta-glucuronidase (AM1CGLC_GLCAASE)
   AM1c-glucuronide (cyclosporine) + H2O => AM1c (cyclosporine) + D-glucuronate  (cytosol)
   Genes: 556258.5.584_56.peg

74. AM1c-glucuronide (cyclosporine) beta-glucuronidase  extracellular, periplasmatic (AM1CGLC_GLCAASEepp)
   AM1c-glucuronide (cyclosporine) + H2O => AM1c (cyclosporine) + D-glucuronate  (periplasm)

75. N-(4-Hydroxyphenyl)Propanamide Glucuronide (AM5 Glucuronide) beta-glucuronidase (AM5_GLC_GLCAASE)
   N-(4-Hydroxyphenyl)Propanamide Glucuronide (AM5 Glucuronide) + H2O => N-(4-Hydroxyphenyl)Propanamide (AM5) + D-glucuronate + H+  (cytosol)
   Genes: 556258.5.584_56.peg

76. N-(4-Hydroxyphenyl)Propanamide Glucuronide (AM5 Glucuronide) beta-glucuronidase  extracellular, periplasmatic (AM5_GLC_GLCAASEepp)
   N-(4-Hydroxyphenyl)Propanamide Glucuronide (AM5 Glucuronide) + H2O => N-(4-Hydroxyphenyl)Propanamide (AM5) + D-glucuronate + H+  (periplasm)

77. Desmethylnoralfentanil Glucuronide (AM6 Glucuronide) beta-glucuronidase (AM6_GLC_GLCAASE)
   Desmethylnoralfentanil Glucuronide (AM6 Glucuronide) + H2O => Desmethylnoralfentanil (AM6) + D-glucuronate + H+  (cytosol)
   Genes: 556258.5.584_56.peg

78. Desmethylnoralfentanil Glucuronide (AM6 Glucuronide) beta-glucuronidase  extracellular, periplasmatic (AM6_GLC_GLCAASEepp)
   Desmethylnoralfentanil Glucuronide (AM6 Glucuronide) + H2O => Desmethylnoralfentanil (AM6) + D-glucuronate + H+  (periplasm)

79. Carboxylamiodarone Glucuronide (M19) beta-glucuronidase (AMIO_C_GLC_GLCAASE)
   Carboxylamiodarone Glucuronide (M19) + H2O => Carboxylamiodarone (M12) + D-glucuronate + H+  (cytosol)
   Genes: 556258.5.584_56.peg

80. Carboxylamiodarone Glucuronide (M19) beta-glucuronidase  extracellular, periplasmatic (AMIO_C_GLC_GLCAASEepp)
   Carboxylamiodarone Glucuronide (M19) + H2O => Carboxylamiodarone (M12) + D-glucuronate + H+  (periplasm)

81. Amiodarone Glucuronide (M16) beta-glucuronidase (AMIO_GLC_GLCAASE)
   Amiodarone Glucuronide (M16) + H2O => Amiodarone + D-glucuronate + H+  (cytosol)
   Genes: 556258.5.584_56.peg

82. Amiodarone Glucuronide (M16) beta-glucuronidase  extracellular, periplasmatic (AMIO_GLC_GLCAASEepp)
   Amiodarone Glucuronide (M16) + H2O => Amiodarone + D-glucuronate + H+  (periplasm)

83. Amantadine M6 Glucuronide beta-glucuronidase (AMNTD_M6_GLC_GLCAASE)
   Amantadine M6 Glucuronide + H2O => Oxidation Product Of M3 M6 + D-glucuronate  (cytosol)
   Genes: 556258.5.584_56.peg

84. Amantadine M6 Glucuronide beta-glucuronidase  extracellular, periplasmatic (AMNTD_M6_GLC_GLCAASEepp)
   Amantadine M6 Glucuronide + H2O => Oxidation Product Of M3 M6 + D-glucuronate  (periplasm)

85. 4-Aminobenzoylglycine Glucuronide beta-glucuronidase (AMN_B_GLY_GLC_GLCAASE)
   4-Aminobenzoylglycine Glucuronide + H2O => 4-Aminobenzoylglycine + D-glucuronate  (cytosol)
   Genes: 556258.5.584_56.peg

86. 4-Aminobenzoylglycine Glucuronide beta-glucuronidase  extracellular, periplasmatic (AMN_B_GLY_GLC_GLCAASEepp)
   4-Aminobenzoylglycine Glucuronide + H2O => 4-Aminobenzoylglycine + D-glucuronate  (periplasm)

87. atorvastatin-acyl-glucuronide / G2 beta-glucuronidase (ATVACYLGLUC_GLCAASE)
   atorvastatin-acyl-glucuronide / G2 => atorvastatin-lactone + D-glucuronate  (cytosol)
   Genes: 556258.5.584_56.peg

88. atorvastatin-acyl-glucuronide / G2 beta-glucuronidase  extracellular, periplasmatic (ATVACYLGLUC_GLCAASEepp)
   atorvastatin-acyl-glucuronide / G2 => atorvastatin-lactone + D-glucuronate  (periplasm)

89. atorvastatin-ether-glucuronide -G1 beta-glucuronidase (ATVETHGLUC_GLCAASE)
   atorvastatin-ether-glucuronide -G1 + 2 H2O => atorvastatin-acid + 2 D-glucuronate  (cytosol)
   Genes: 556258.5.584_56.peg

90. atorvastatin-ether-glucuronide -G1 beta-glucuronidase  extracellular, periplasmatic (ATVETHGLUC_GLCAASEepp)
   atorvastatin-ether-glucuronide -G1 + 2 H2O => atorvastatin-acid + 2 D-glucuronate  (periplasm)

91. atorvastatin-lactone-ether-glucuronide / G3 beta-glucuronidase (ATVLACGLUC_GLCAASE)
   atorvastatin-lactone-ether-glucuronide / G3 + H2O => atorvastatin-lactone + D-glucuronate  (cytosol)
   Genes: 556258.5.584_56.peg

92. atorvastatin-lactone-ether-glucuronide / G3 beta-glucuronidase  extracellular, periplasmatic (ATVLACGLUC_GLCAASEepp)
   atorvastatin-lactone-ether-glucuronide / G3 + H2O => atorvastatin-lactone + D-glucuronate  (periplasm)

93. Bis-(P-Hydroxy-Phenyl)-Pyridyl-2-Methane Glucuronide beta-glucuronidase (BHPM_GLC_GLCAASE)
   Bis-(P-Hydroxy-Phenyl)-Pyridyl-2-Methane Glucuronide + H2O => (Bis-(P-Hydroxyphenyl)-Pyridyl-2-Methane + D-glucuronate + H+  (cytosol)
   Genes: 556258.5.584_56.peg

94. Bis-(P-Hydroxy-Phenyl)-Pyridyl-2-Methane Glucuronide beta-glucuronidase  extracellular, periplasmatic (BHPM_GLC_GLCAASEepp)
   Bis-(P-Hydroxy-Phenyl)-Pyridyl-2-Methane Glucuronide + H2O => (Bis-(P-Hydroxyphenyl)-Pyridyl-2-Methane + D-glucuronate + H+  (periplasm)

95. BILR M10 beta-glucuronidase (BILR_M10_GLCAASE)
   BILR M10 + H2O => BILR 355 + D-glucuronate + H+  (cytosol)
   Genes: 556258.5.584_56.peg

96. BILR M10 beta-glucuronidase  extracellular, periplasmatic (BILR_M10_GLCAASEepp)
   BILR M10 + H2O => BILR 355 + D-glucuronate + H+  (periplasm)

97. BILR M12 beta-glucuronidase (BILR_M12_GLCAASE)
   BILR M12 + H2O => BILR M7 + D-glucuronate + H+  (cytosol)
   Genes: 556258.5.584_56.peg

98. BILR M12 beta-glucuronidase  extracellular, periplasmatic (BILR_M12_GLCAASEepp)
   BILR M12 + H2O => BILR M7 + D-glucuronate + H+  (periplasm)

99. BILR M15 beta-glucuronidase (BILR_M15_GLCAASE)
   BILR M15 + H2O => BILR M14 + D-glucuronate + H+  (cytosol)
   Genes: 556258.5.584_56.peg

100. BILR M15 beta-glucuronidase  extracellular, periplasmatic (BILR_M15_GLCAASEepp)
   BILR M15 + H2O => BILR M14 + D-glucuronate + H+  (periplasm)

101. BILR M16 beta-glucuronidase (BILR_M16_GLCAASE)
   BILR M16 + H2O => BILR 355 + D-glucuronate + H+  (cytosol)
   Genes: 556258.5.584_56.peg

102. BILR M16 beta-glucuronidase  extracellular, periplasmatic (BILR_M16_GLCAASEepp)
   BILR M16 + H2O => BILR 355 + D-glucuronate + H+  (periplasm)

103. Bosentan Glucuronide beta-glucuronidase (BSN_GLC_GLCAASE)
   Bosentan Glucuronide + H2O => Bosentan + D-glucuronate + H+  (cytosol)
   Genes: 556258.5.584_56.peg

104. Bosentan Glucuronide beta-glucuronidase  extracellular, periplasmatic (BSN_GLC_GLCAASEepp)
   Bosentan Glucuronide + H2O => Bosentan + D-glucuronate + H+  (periplasm)

105. Benzoic Acid Glucuronide beta-glucuronidase (BZ_GLC_GLCAASE)
   Benzoic Acid Glucuronide + H2O => benzoate + D-glucuronate + H+  (cytosol)
   Genes: 556258.5.584_56.peg

106. Benzoic acid glucuronide beta-glucuronidase  extracellular, periplasmatic (BZ_GLC_GLCAASEepp)
   Benzoic Acid Glucuronide + H2O => benzoate + D-glucuronate + H+  (periplasm)

107. S-carboxy ibuprofen beta-glucuronidase (CARIBUP_S_GLCAASE)
   S-carboxy ibuprofen glucuronide + H2O => S-carboxy ibuprofen + D-glucuronate + H+  (cytosol)
   Genes: 556258.5.584_56.peg

108. S-carboxy ibuprofen beta-glucuronidase  extracellular, periplasmatic (CARIBUP_S_GLCAASEepp)
   S-carboxy ibuprofen glucuronide + H2O => S-carboxy ibuprofen + D-glucuronate + H+  (periplasm)

109. Carbamazepine Glucuronide beta-glucuronidase (CBZ_GLC_GLCAASE)
   Carbamazepine Glucuronide + H2O => Carbamazepine + D-glucuronate  (cytosol)
   Genes: 556258.5.584_56.peg

110. Carbamazepine Glucuronide beta-glucuronidase  extracellular, periplasmatic (CBZ_GLC_GLCAASEepp)
   Carbamazepine Glucuronide + H2O => Carbamazepine + D-glucuronate  (periplasm)

111. CD6168 Glucuronide beta-glucuronidase (CD6168_GLC_GLCAASE)
   CD6168 Glucuronide + H2O => CD6168 + D-glucuronate + 2 H+  (cytosol)
   Genes: 556258.5.584_56.peg

112. CD6168 Glucuronide beta-glucuronidase  extracellular, periplasmatic (CD6168_GLC_GLCAASEepp)
   CD6168 Glucuronide + H2O => CD6168 + D-glucuronate + 2 H+  (periplasm)

113. Chloramphenicol 3-Glucuronide beta-glucuronidase (CHLPHNCL_GLC_GLCAASE)
   Chloramphenicol 3-Glucuronide + H2O => Chloramphenicol + D-glucuronate  (cytosol)
   Genes: 556258.5.584_56.peg

114. Chloramphenicol Microbiota nitroreduction (CAP_NR)
   Chloramphenicol + H+ + NADPH <=> H2O + NADP+ + Nitrosochloramphenicol  (cytosol)
   Genes: 556258.5.1155.peg or 556258.5.1370.peg

115. Chloramphenicol 3-Glucuronide beta-glucuronidase  extracellular, periplasmatic (CHLPHNCL_GLC_GLCAASEepp)
   Chloramphenicol 3-Glucuronide + H2O => Chloramphenicol + D-glucuronate  (periplasm)

116. Carboxycelecoxib Glucuronide beta-glucuronidase (CLCXB_C_GLC_GLCAASE)
   Carboxycelecoxib Glucuronide + H2O => Carboxycelecoxib + D-glucuronate + H+  (cytosol)
   Genes: 556258.5.584_56.peg

117. Carboxycelecoxib Glucuronide beta-glucuronidase  extracellular, periplasmatic (CLCXB_C_GLC_GLCAASEepp)
   Carboxycelecoxib Glucuronide + H2O => Carboxycelecoxib + D-glucuronate + H+  (periplasm)

118. Celecoxib Glucuronide beta-glucuronidase (CLCXB_GLC_GLCAASE)
   Celecoxib Glucuronide + H2O => Celecoxib + D-glucuronate  (cytosol)
   Genes: 556258.5.584_56.peg

119. Celecoxib Glucuronide beta-glucuronidase  extracellular, periplasmatic (CLCXB_GLC_GLCAASEepp)
   Celecoxib Glucuronide + H2O => Celecoxib + D-glucuronate  (periplasm)

120. Clopidogrel Acyl-Beta-D-Glucuronide beta-glucuronidase (CLOBI_GLC_GLCAASE)
   Clopidogrel Acyl-Beta-D-Glucuronide + H2O => Clopidogrel Carboxylic Acid + D-glucuronate  (cytosol)
   Genes: 556258.5.584_56.peg

121. Clopidogrel Acyl-Beta-D-Glucuronide beta-glucuronidase  extracellular, periplasmatic (CLOBI_GLC_GLCAASEepp)
   Clopidogrel Acyl-Beta-D-Glucuronide + H2O => Clopidogrel Carboxylic Acid + D-glucuronate  (periplasm)

122. cerivastatin-M1-glucuronide beta-glucuronidase (CVM1GLUC_GLCAASE)
   cerivastatin-M1-glucuronide + H2O => cerivastatin-M1 + D-glucuronate  (cytosol)
   Genes: 556258.5.584_56.peg

123. cerivastatin-M1-glucuronide beta-glucuronidase  extracellular, periplasmatic (CVM1GLUC_GLCAASEepp)
   cerivastatin-M1-glucuronide + H2O => cerivastatin-M1 + D-glucuronate  (periplasm)

124. cerivastatin-M23-glucuronide beta-glucuronidase (CVM23GLUC_GLCAASE)
   cerivastatin-M23-glucuronide + H2O => cerivastatin-M23 + D-glucuronate  (cytosol)
   Genes: 556258.5.584_56.peg

125. cerivastatin-M23-glucuronide beta-glucuronidase  extracellular, periplasmatic (CVM23GLUC_GLCAASEepp)
   cerivastatin-M23-glucuronide + H2O => cerivastatin-M23 + D-glucuronate  (periplasm)

126. Clonazepam Microbiota nitroreduction (CZP_NR)
   Clonazepam + 3 H+ + 3 NADPH <=> 7-Aminoclonazepam + 2 H2O + 3 NADP+  (cytosol)
   Genes: 556258.5.1155.peg or 556258.5.1370.peg

127. Deaminated Amiodarone Glucuronide (M14) beta-glucuronidase (DAA_GLC_GLCAASE)
   Deaminated Amiodarone Glucuronide (M14) + H2O => Deaminated Amiodarone (M5) + D-glucuronate  (cytosol)
   Genes: 556258.5.584_56.peg

128. Deaminated Amiodarone Glucuronide (M14) beta-glucuronidase  extracellular, periplasmatic (DAA_GLC_GLCAASEepp)
   Deaminated Amiodarone Glucuronide (M14) + H2O => Deaminated Amiodarone (M5) + D-glucuronate  (periplasm)

129. Diclofenac Acyl Glucuronide beta-glucuronidase (DCF_GLC_GLCAASE)
   Diclofenac Acyl Glucuronide + H2O => Diclofenac + D-glucuronate + H+  (cytosol)
   Genes: 556258.5.584_56.peg

130. Diclofenac Acyl Glucuronide beta-glucuronidase  extracellular, periplasmatic (DCF_GLC_GLCAASEepp)
   Diclofenac Acyl Glucuronide + H2O => Diclofenac + D-glucuronate + H+  (periplasm)

131. Di-N-Desethylamiodarone Glucuronide Conjugate (DDEA_Glc) beta-glucuronidase (DDEA_GLC_GLCAASE)
   Di-N-Desethylamiodarone Glucuronide Conjugate (DDEA_Glc) + H2O => Di-N-Desethylamiodarone (DDEA) + D-glucuronate  (cytosol)
   Genes: 556258.5.584_56.peg

132. Di-N-Desethylamiodarone Glucuronide Conjugate (DDEA_Glc) beta-glucuronidase  extracellular, periplasmatic (DDEA_GLC_GLCAASEepp)
   Di-N-Desethylamiodarone Glucuronide Conjugate (DDEA_Glc) + H2O => Di-N-Desethylamiodarone (DDEA) + D-glucuronate  (periplasm)

133. Desmethylastemozole Glucuronide beta-glucuronidase (DES_ASTZL_GLC_GLCAASE)
   Desmethylastemozole Glucuronide + H2O => Desmethylastemizole + D-glucuronate  (cytosol)
   Genes: 556258.5.584_56.peg

134. Desmethylastemozole Glucuronide beta-glucuronidase  extracellular, periplasmatic (DES_ASTZL_GLC_GLCAASEepp)
   Desmethylastemozole Glucuronide + H2O => Desmethylastemizole + D-glucuronate  (periplasm)

135. Cytidine Deaminase (Gemcitabine) (DFDCYTDD)
   Gemcitabine + H2O + H+ => 2,2-Difluorodeoxyuridine + Ammonium  (cytosol)
   Genes: 556258.5.2255.peg

136. Digoxin 16-Glucuronide beta-glucuronidase (DIGOXIN_GLC_GLCAASE)
   Digoxin 16-Glucuronide + H2O => Digoxin + D-glucuronate + H+  (cytosol)
   Genes: 556258.5.584_56.peg

137. Digoxin 16-Glucuronide beta-glucuronidase  extracellular, periplasmatic (DIGOXIN_GLC_GLCAASEepp)
   Digoxin 16-Glucuronide + H2O => Digoxin + D-glucuronate + H+  (periplasm)

138. Deleobuvir Glucuronide beta-glucuronidase (DLB_GLC_GLCAASE)
   Deleobuvir Glucuronide + H2O => Deleobuvir + D-glucuronate + 2 H+  (cytosol)
   Genes: 556258.5.584_56.peg

139. Deleobuvir Glucuronide beta-glucuronidase  extracellular, periplasmatic (DLB_GLC_GLCAASEepp)
   Deleobuvir Glucuronide + H2O => Deleobuvir + D-glucuronate + 2 H+  (periplasm)

140. Donepezil Metabolite M11 beta-glucuronidase (DNPZ_M11_GLCAASE)
   Donepezil Metabolite M11 + H2O => 6-O-Desmethyldonepezil + D-glucuronate  (cytosol)
   Genes: 556258.5.584_56.peg

141. Donepezil Metabolite M11 beta-glucuronidase  extracellular, periplasmatic (DNPZ_M11_GLCAASEepp)
   Donepezil Metabolite M11 + H2O => 6-O-Desmethyldonepezil + D-glucuronate  (periplasm)

142. Donepezil Metabolite M12 beta-glucuronidase (DNPZ_M12_GLCAASE)
   Donepezil Metabolite M12 + H2O => 5-O-Desmethyl Donepezil + D-glucuronate  (cytosol)
   Genes: 556258.5.584_56.peg

143. Donepezil Metabolite M12 beta-glucuronidase  extracellular, periplasmatic (DNPZ_M12_GLCAASEepp)
   Donepezil Metabolite M12 + H2O => 5-O-Desmethyl Donepezil + D-glucuronate  (periplasm)

144. Donepezil Metabolite M13 beta-glucuronidase (DNPZ_M13_GLCAASE)
   Donepezil Metabolite M13 + H2O => Donepezil Metabolite M9 + D-glucuronate  (cytosol)
   Genes: 556258.5.584_56.peg

145. Donepezil Metabolite M13 beta-glucuronidase  extracellular, periplasmatic (DNPZ_M13_GLCAASEepp)
   Donepezil Metabolite M13 + H2O => Donepezil Metabolite M9 + D-glucuronate  (periplasm)

146. Donepezil Metabolite M14 beta-glucuronidase (DNPZ_M14_GLCAASE)
   Donepezil Metabolite M14 + H2O => Donepezil Metabolite M9 + D-glucuronate  (cytosol)
   Genes: 556258.5.584_56.peg

147. Donepezil Metabolite M14 beta-glucuronidase  extracellular, periplasmatic (DNPZ_M14_GLCAASEepp)
   Donepezil Metabolite M14 + H2O => Donepezil Metabolite M9 + D-glucuronate  (periplasm)

148. Etravarine Dihydroxylated Glucuronide beta-glucuronidase (DOH_ETR_GLC_GLCAASE)
   Etravarine Dihydroxylated Glucuronide + H2O => Etravarine Dihydroxylated (M4, M5, M6) + D-glucuronate + H+  (cytosol)
   Genes: 556258.5.584_56.peg

149. Etravarine Dihydroxylated Glucuronide beta-glucuronidase  extracellular, periplasmatic (DOH_ETR_GLC_GLCAASEepp)
   Etravarine Dihydroxylated Glucuronide + H2O => Etravarine Dihydroxylated (M4, M5, M6) + D-glucuronate + H+  (periplasm)

150. Dihydroxyvoriconazole Glucuronide beta-glucuronidase (DOH_VCZ_GLC_GLCAASE)
   Dihydroxyvoriconazole Glucuronide + H2O => Dihydroxyvoriconazole + D-glucuronate + H+  (cytosol)
   Genes: 556258.5.584_56.peg

151. Dihydroxyvoriconazole Glucuronide beta-glucuronidase  extracellular, periplasmatic (DOH_VCZ_GLC_GLCAASEepp)
   Dihydroxyvoriconazole Glucuronide + H2O => Dihydroxyvoriconazole + D-glucuronate + H+  (periplasm)

152. Dextrorphan O-Glucuronide beta-glucuronidase (DXO_GLC_GLCAASE)
   Dextrorphan O-Glucuronide + H2O => Dextrorphan + D-glucuronate + H+  (cytosol)
   Genes: 556258.5.584_56.peg

153. Dextrorphan O-Glucuronide beta-glucuronidase  extracellular, periplasmatic (DXO_GLC_GLCAASEepp)
   Dextrorphan O-Glucuronide + H2O => Dextrorphan + D-glucuronate + H+  (periplasm)

154. Efavirenz Glucuronide beta-glucuronidase (EFV_GLC_GLCAASE)
   Efavirenz Glucuronide + H2O => Efavirenz + D-glucuronate + H+  (cytosol)
   Genes: 556258.5.584_56.peg

155. Efavirenz Glucuronide beta-glucuronidase  extracellular, periplasmatic (EFV_GLC_GLCAASEepp)
   Efavirenz Glucuronide + H2O => Efavirenz + D-glucuronate + H+  (periplasm)

156. Eltrombopag Glucuronide (M2) beta-glucuronidase (ELTR_GLC_GLCAASE)
   Eltrombopag Glucuronide (M2) + H2O => Eltrombopag + D-glucuronate + H+  (cytosol)
   Genes: 556258.5.584_56.peg

157. Eltrombopag Glucuronide (M2) beta-glucuronidase  extracellular, periplasmatic (ELTR_GLC_GLCAASEepp)
   Eltrombopag Glucuronide (M2) + H2O => Eltrombopag + D-glucuronate + H+  (periplasm)

158. Eltrombopag M4 (Glucuronide Conjugate) beta-glucuronidase (ELTR_M4_GLCAASE)
   Eltrombopag M4 (Glucuronide Conjugate) + H2O => D-glucuronate + H+ + Sb_Y (Intermediate Of M4)  (cytosol)
   Genes: 556258.5.584_56.peg

159. Eltrombopag M4 (Glucuronide Conjugate) beta-glucuronidase  extracellular, periplasmatic (ELTR_M4_GLCAASEepp)
   Eltrombopag M4 (Glucuronide Conjugate) + H2O => D-glucuronate + H+ + Sb_Y (Intermediate Of M4)  (periplasm)

160. Estradiol-17-glucuronide beta-glucuronidase (ESTRADIOLGLC_GLCAASE)
   17beta-estradiol 3-glucosiduronic acid + H2O => Estradiol c + D-glucuronate + H+  (cytosol)
   Genes: 556258.5.584_56.peg

161. Estradiol-17-glucuronide beta-glucuronidase  extracellular, periplasmatic (ESTRADIOLGLC_GLCAASEepp)
   17beta-estradiol 3-glucosiduronic acid + H2O => Estradiol c + D-glucuronate + H+  (periplasm)

162. Estriol-16-glucuronide beta-glucuronidase (ESTRIOLGLC_GLCAASE)
   16-Glucuronide-estriol + H2O => Estriol c + D-glucuronate + H+  (cytosol)
   Genes: 556258.5.584_56.peg

163. Estriol-16-glucuronide beta-glucuronidase  extracellular, periplasmatic (ESTRIOLGLC_GLCAASEepp)
   16-Glucuronide-estriol + H2O => Estriol c + D-glucuronate + H+  (periplasm)

164. Estrone-3-glucuronide beta-glucuronidase (ESTRONEGLC_GLCAASE)
   estrone 3-glucosiduronic acid + H2O => Estrone cytosol + D-glucuronate + H+  (cytosol)
   Genes: 556258.5.584_56.peg

165. Estrone-3-glucuronide beta-glucuronidase  extracellular, periplasmatic (ESTRONEGLC_GLCAASEepp)
   estrone 3-glucosiduronic acid + H2O => Estrone cytosol + D-glucuronate + H+  (periplasm)

166. Ezetimibe Glucuronide beta-glucuronidase (EZTMB_GLC_GLCAASE)
   Ezetimibe Glucuronide + H2O => Ezetimibe + D-glucuronate  (cytosol)
   Genes: 556258.5.584_56.peg

167. Ezetimibe Glucuronide beta-glucuronidase  extracellular, periplasmatic (EZTMB_GLC_GLCAASEepp)
   Ezetimibe Glucuronide + H2O => Ezetimibe + D-glucuronate  (periplasm)

168. fluvstatin-glucuronide beta-glucuronidase (FVSGLUC_GLCAASE)
   fluvstatin-glucuronide + H2O => fluvastatin + D-glucuronate  (cytosol)
   Genes: 556258.5.584_56.peg

169. fluvstatin-glucuronide beta-glucuronidase  extracellular, periplasmatic (FVSGLUC_GLCAASEepp)
   fluvstatin-glucuronide + H2O => fluvastatin + D-glucuronate  (periplasm)

170. des-isopropyl-dihydro-fluvastatin-tetranor-glucuronide beta-glucuronidase (FVSTETGLU_GLCAASE)
   des-isopropyl-dihydro-fluvastatin-tetranor-glucuronide + H2O => des-isopropyl-dihydro-fluvastatin-tetranor + D-glucuronate  (cytosol)
   Genes: 556258.5.584_56.peg

171. des-isopropyl-dihydro-fluvastatin-tetranor-glucuronide beta-glucuronidase  extracellular, periplasmatic (FVSTETGLU_GLCAASEepp)
   des-isopropyl-dihydro-fluvastatin-tetranor-glucuronide + H2O => des-isopropyl-dihydro-fluvastatin-tetranor + D-glucuronate  (periplasm)

172. B-Galactosidase (Lactulose), Extracellular, periplasmatic (GALASE_LACTLepp)
   H2O + Lactulose => D-Fructose + D-Galactose  (periplasm)

173. Glycocholate hydrolysis by bile salt hydrolase (EC 3.5.1.24), periplasmatic (GCHOLBHSepp)
   glycocholate + H2O => Cholate + Glycine + H+  (periplasm)

174. Galantamine Glucuronide beta-glucuronidase (GLTMN_GLC_GLCAASE)
   Galantamine Glucuronide + H2O => D-glucuronate + Galantamine  (cytosol)
   Genes: 556258.5.584_56.peg

175. Galantamine Glucuronide beta-glucuronidase  extracellular, periplasmatic (GLTMN_GLC_GLCAASEepp)
   Galantamine Glucuronide + H2O => D-glucuronate + Galantamine  (periplasm)

176. Gemfibrozil 1-O-Beta-Glucuronide beta-glucuronidase (GMFL_GLC_GLCAASE)
   Gemfibrozil 1-O-Beta-Glucuronide + H2O => D-glucuronate + Gemfibrozil + H+  (cytosol)
   Genes: 556258.5.584_56.peg

177. Gemfibrozil 1-O-Beta-Glucuronide beta-glucuronidase  extracellular, periplasmatic (GMFL_GLC_GLCAASEepp)
   Gemfibrozil 1-O-Beta-Glucuronide + H2O => D-glucuronate + Gemfibrozil + H+  (periplasm)

178. M3 Glucuronide beta-glucuronidase (GMFL_MIII_GLC_GLCAASE)
   M3 Glucuronide + H2O => D-glucuronate + Gemfibrozil M3 (Benzoic Acid Metabolite) + H+  (cytosol)
   Genes: 556258.5.584_56.peg

179. M3 Glucuronide beta-glucuronidase  extracellular, periplasmatic (GMFL_MIII_GLC_GLCAASEepp)
   M3 Glucuronide + H2O => D-glucuronate + Gemfibrozil M3 (Benzoic Acid Metabolite) + H+  (periplasm)